One subsystem of SRR9222422.asm1 (Gibbons-Lab/2021_microbiome_course_data), a genome-scale metabolic model of an organism or community that the file does not name: 3 reactions and 3 genes.
The model file names no subsystems; reactions are grouped by the subsystem or pathway that their identifiers have in BiGG, VMH, KEGG or MetaCyc, so a group may be only a fragment of its pathway.

1. UDP-N-acetylglucosamine diphosphorylase
   N-Acetyl-D-glucosamine 1-phosphate + UTP + H+ => Diphosphate + UDP-N-acetyl-D-glucosamine  (cytosol)
   Genes: k79_84_18

2. UDP-N-acetylglucosamine 1-carboxyvinyltransferase
   Phosphoenolpyruvate + UDP-N-acetyl-D-glucosamine => Phosphate + UDP-N-acetyl-3-O-(1-carboxyvinyl)-D-glucosamine  (cytosol)
   Genes: k79_31_49

3. UDP-N-acetylglucosamine-N-acetylmuramyl-(pentapeptide)pyrophosphoryl-undecaprenol N-acetylglucosamine transferase
   Undecaprenyl-diphospho-N-acetylmuramoyl-L-alanyl-gamma-D-glutamyl-L-lysyl-D-alanyl-D-alanine + UDP-N-acetyl-D-glucosamine <=> Undecaprenyl-diphospho-N-acetylmuramoyl-(N-acetylglucosamine)-L-alanyl-gamma-D-glutamyl-L-lysyl-D-alanyl-D-alanine + UDP + H+  (cytosol)
   Genes: k79_119_5

Subsystem: Cell Wall/Membrane/Envelope Metabolism